Model Exported from COBRA Toolbox (hongzhonglu/yeast_GEM_multi_omics_analysis): genome-scale metabolic model of Saccharomyces cerevisiae S288C
File BY4741_Stressed_1784042160_C50_BY38.xml in the GitHub repository hongzhonglu/yeast_GEM_multi_omics_analysis.

The model has 3335 reactions, 2498 metabolites and 855 genes. Metabolites by compartment: cytoplasm 2498.

Subsystems (reactions, genes):
- Glycerophospholipid metabolism: 347, 25
- Glycerolipid metabolism: 336, 28
- Exchange reaction: 273, 0
- Transport [c, e]: 216, 94
- SLIME reaction: 188, 0
- Inositol phosphate metabolism: 140, 15
- Transport [c, m]: 110, 25
- Sphingoglycolipid metabolism: 93, 6
- Transport [erm, lp]: 78, 0
- Sphingolipid metabolism: 75, 8
- Purine metabolism: 74, 48
- Transport [c, erm]: 72, 3
- Fatty acid degradation: 60, 5
- Transport [ce, erm]: 60, 2
- Pyrimidine metabolism: 49, 24
- Transport [c, n]: 49, 0
- Transport [c, v]: 46, 17
- Transport [er, g]: 41, 1
- Transport [erm, gm]: 40, 3
- Transport [erm, vm]: 40, 0
- Transport [c, lp]: 34, 0
- Terpenoid backbone biosynthesis: 33, 12
- Biosynthesis of unsaturated fatty acids: 33, 8
- Steroid biosynthesis: 31, 17
- Transport [c, ce]: 31, 8
- Transport [c, p]: 30, 2
- Transport [erm, mm]: 30, 0
- Transport [c, er]: 28, 4
- tRNA metabolism: 27, 29
- Glycine, serine and threonine metabolism: 27, 22
- Glycolysis / gluconeogenesis: 26, 42
- Fatty acid biosynthesis: 24, 10
- Arginine and proline metabolism: 23, 14
- Valine, leucine and isoleucine metabolism: 22, 11
- Cysteine and methionine metabolism: 21, 23
- Phenylalanine, tyrosine and tryptophan biosynthesis: 21, 14
- Fatty acid ester pathway: 21, 22
- Citrate cycle (TCA cycle): 19, 25
- Pyruvate metabolism: 18, 20
- Nicotinate and nicotinamide metabolism: 17, 19
- Alanine, aspartate and glutamate metabolism: 16, 18
- Glutathione metabolism: 16, 23
- Tryptophan metabolism: 15, 12
- Pentose phosphate pathway: 15, 20
- Transport [c, g]: 15, 3
- Transport [c, mm]: 15, 1
- Thiamine metabolism: 14, 8
- Sulfur metabolism: 13, 12
- Transport [c, vm]: 13, 0
- Complex alcohol metabolism: 12, 13
- Porphyrin and chlorophyll metabolism: 12, 21
- Oxidative phosphorylation: 12, 55
- Dipeptidases: 12, 3
- Starch and sucrose metabolism: 11, 29
- Histidine metabolism: 11, 8
- Folate biosynthesis: 11, 7
- Riboflavin metabolism: 10, 8
- Tyrosine metabolism: 10, 7
- Lysine metabolism: 9, 13
- Pantothenate and coa biosynthesis: 9, 10
- N-glycan biosynthesis: 9, 19
- Alternate carbon metabolism: 9, 6
- Growth: 9, 0
- Fructose and mannose metabolism: 8, 9
- Arginine biosynthesis: 8, 7
- Transport [erm, n]: 8, 0
- Transport [vm, gm]: 8, 0
- Transport [vm, ce]: 8, 0
- Glyoxylate and dicarboxylate metabolism: 7, 3
- Amino sugar and nucleotide sugar metabolism: 7, 10
- Butanoate metabolism: 6, 5
- Vitamin b6 metabolism: 6, 2
- Phenylalanine metabolism: 6, 11
- Arachidonic acid metabolism: 6, 1
- Transport [c, gm]: 6, 0
- Transport [m, mm]: 6, 3
- Glycosylphosphatidylinositol (gpi)-anchor biosynthesis: 5, 6
- Pentose and glucuronate interconversions: 5, 1
- C5-branched dibasic acid metabolism: 5, 4
- Galactose metabolism: 5, 2
- Transport [erm, er]: 5, 1
- Transport [p, m]: 5, 0
- Ubiquinone and other terpenoid-quinone biosynthesis: 4, 1
- One carbon pool by folate: 4, 3
- Beta-alanine metabolism: 4, 3
- Nitrogen metabolism: 4, 1
- Biotin metabolism: 3, 2
- Cellular response to anaerobic conditions: 3, 2
- Carnitine metabolism: 2, 1
- Superoxide metabolism: 2, 2
- Lipoic acid metabolism: 2, 1
- Taurine and hypotaurine metabolism: 2, 0
- Propanoate metabolism: 1, 0
- Transport [m, v]: 1, 2
- Other: 1, 1
- DNA repair: 1, 1

Biomass reaction biomass pseudoreaction: 55.3 ATP + 55.3 H2O + lipid + protein + carbohydrate + RNA + DNA + cofactor + ion => 55.3 ADP + biomass + 55.3 H+ + 55.3 phosphate